One subsystem of 1074049.0 (lanl/friendlyNets), a genome-scale metabolic model of Candidatus Burkholderia crenata: 13 reactions and 14 genes.
The model file names no subsystems; reactions are grouped by the subsystem or pathway that their identifiers have in BiGG, VMH, KEGG or MetaCyc, so a group may be only a fragment of its pathway.

1. D-Glyceraldehyde-3-phosphate:NAD+ oxidoreductase(phosphorylating), EC 1.2.1.12, 1.2.1.59
   NAD + Phosphate + Glyceraldehyde3-phosphate ⇌ 1,3-Bisphospho-D-glycerate + NADH + H+  (cytosol)
   Genes: WP_050382414.1

2. ATP:3-phospho-D-glycerate 1-phosphotransferase, EC 2.7.2.3
   3-Phosphoglycerate + ATP ⇌ ADP + 1,3-Bisphospho-D-glycerate  (cytosol)
   Genes: WP_050382789.1

3. beta-D-Glucose 6-phosphate ketol-isomerase, EC 5.3.1.9
   beta-D-Glucose 6-phosphate ⇌ D-fructose-6-phosphate  (cytosol)
   Genes: WP_050380381.1

4. D-glyceraldehyde-3-phosphate aldose-ketose-isomerase, EC 5.3.1.1
   Glyceraldehyde3-phosphate ⇌ Glycerone-phosphate  (cytosol)
   Genes: WP_082191812.1

5. 2-Phospho-D-glycerate 2,3-phosphomutase, EC 5.4.2.1, 5.4.2.11, 5.4.2.12
   2-Phospho-D-glycerate ⇌ 3-Phosphoglycerate  (cytosol)
   Genes: WP_050380328.1

6. Ethanol:NAD+ oxidoreductase, EC 1.1.1.1, 1.1.1.71
   Ethanol + NAD ⇌ NADH + H+ + Acetaldehyde  (cytosol)
   Genes: WP_050382931.1

7. Acetaldehyde:NAD+ oxidoreductase, EC 1.2.1.3, 1.2.1.5
   H2O + NAD + Acetaldehyde → NADH + Acetate + 2 H+  (cytosol)
   Genes: WP_050383011.1

8. Acetate:CoA ligase (AMP-forming), EC 6.2.1.1
   ATP + CoA + Acetate → PPi + AMP + Acetyl-CoA + H+  (cytosol)
   Genes: WP_050382735.1

9. acetyl-CoA:enzyme N6-(dihydrolipoyl)lysine S-acetyltransferase, EC 2.3.1.12
   Acetyl-CoA + Dihydrolipoamide ⇌ CoA + S-Acetyldihydrolipoamide  (cytosol)
   Genes: WP_050382032.1

10. 2-(alpha-Hydroxyethyl)thiamine diphosphate:lipoamide, EC 1.2.4.1
   Lipoamide + 2-Hydroxyethyl-ThPP ⇌ TPP + S-Acetyldihydrolipoamide  (cytosol)
   Genes: WP_050382031.1

11. pyruvate:thiamin diphosphate acetaldehydetransferase (decarboxylating), EC 1.2.4.1, 2.2.1.6, 4.1.1.1
   Pyruvate + TPP + H+ → CO2 + 2-Hydroxyethyl-ThPP  (cytosol)
   Genes: (WP_050381565.1 and WP_082191817.1) or WP_050382031.1

12. 2-phospho-D-glycerate hydro-lyase (phosphoenolpyruvate-forming), EC 4.2.1.11
   2-Phospho-D-glycerate ⇌ H2O + Phosphoenolpyruvate  (cytosol)
   Genes: WP_050381747.1

13. alpha-D-Glucose 1-phosphate 1,6-phosphomutase, EC 5.4.2.2, 5.4.2.5
   Glucose-1-phosphate ⇌ D-glucose-6-phosphate  (cytosol)
   Genes: WP_050380362.1

Subsystem: Glycolysis / Gluconeogenesis